One subsystem of metaCycRxns (SysBioChalmers/RAVEN), a genome-scale metabolic model of an organism or community that the file does not name: 30 reactions.

- Divinyl chlorophyllide a + 2 H+ + 2 Reduced-ferredoxins -> Chlorophyllide + 2 Oxidized-ferredoxins. RXN-17491 (EC 1.3.7.13), no gene assigned.
- Chlorophyllide + H2O -> CO2 + 3V[E,M]-bacteriochlorophyllide d + Methanol. RXN-17429 (EC 3.1.1.100), no gene assigned.
- 3V[E,M]-bacteriochlorophyllide d + H2O -> (31R)-8-ethyl-12-methylbacteriochlorophyllide d. RXN-17436 (EC 4.2.1.169), no gene assigned.
- (31R)-8-ethyl-12-methylbacteriochlorophyllide d + S-Adenosyl-L-methionine -> S-Adenosyl-homocysteine + (31R)-8-ethyl-12-methylbacteriochlorophyllide c + H+. RXN-17441 (EC 2.1.1.333), no gene assigned.
- (31R)-8-ethyl-12-methylbacteriochlorophyllide c + S-Adenosyl-L-methionine + H2O -> 5'-Deoxyadenosine + (31R)-8-ethyl-71-12-methylbacteriochlorophyllide c + L-Methionine + H+. RXN-17456, no gene assigned. PMID 10841582.
- (31R)-8-ethyl-71-12-methylbacteriochlorophyllide c + S-Adenosyl-L-methionine + H2O -> 5'-Deoxyadenosine + (31R)-8-ethyl-71,71-dihydroxy-12-methylbacteriochlorophyllide c + L-Methionine + H+. RXN-18418, no gene assigned.
- (31R)-8-ethyl-71,71-dihydroxy-12-methylbacteriochlorophyllide c -> (31R)-8-ethyl-12-methylbacteriochlorophyllide e + H2O. RXN-17460, no gene assigned.
- (31R)-8-ethyl-12-methylbacteriochlorophyllide e + Farnesyldiphosphate + H+ -> (31R)-8-ethyl-12-methylbacteriochlorophyll e + PPi. RXN-17465, no gene assigned.
- 3V[E,M]-bacteriochlorophyllide d + S-Adenosyl-L-methionine -> S-Adenosyl-homocysteine + 3V[E,E]-bacteriochlorophyllide d + H+. RXN-17430 (EC 2.1.1.331), no gene assigned.
- 3V[E,E]-bacteriochlorophyllide d + H2O -> (31R)-8,12-diethylbacteriochlorophyllide d. RXN-17435 (EC 4.2.1.169), no gene assigned.
- (31R)-8,12-diethylbacteriochlorophyllide d + S-Adenosyl-L-methionine -> S-Adenosyl-homocysteine + (31R)-8,12-diethylbacteriochlorophyllide c + H+. RXN-17443 (EC 2.1.1.333), no gene assigned.
- (31R)-8,12-diethylbacteriochlorophyllide c + S-Adenosyl-L-methionine + H2O -> 5'-Deoxyadenosine + (31R)-8,12-diethyl-71-hydroxybacteriochlorophyllide c + L-Methionine + H+. RXN-17457, no gene assigned. PMID 10841582.
- (31R)-8,12-diethyl-71-hydroxybacteriochlorophyllide c + S-Adenosyl-L-methionine + H2O -> 5'-Deoxyadenosine + (31R)-8,12-diethyl-71,71-dihydroxybacteriochlorophyllide c + L-Methionine + H+. RXN-18414, no gene assigned. PMID 10841582.
- (31R)-8,12-diethyl-71,71-dihydroxybacteriochlorophyllide c -> (31R)-8,12-diethylbacteriochlorophyllide e + H2O. RXN-17461, no gene assigned.
- (31R)-8,12-diethylbacteriochlorophyllide e + Farnesyldiphosphate + H+ -> (31R)-8,12-diethylbacteriochlorophyll e + PPi. RXN-17466, no gene assigned.
- 3V[E,E]-bacteriochlorophyllide d + S-Adenosyl-L-methionine -> S-Adenosyl-homocysteine + 12-ethyl-8-propyl-3-vinylbacteriochlorophyllide d + H+. RXN-17431 (EC 2.1.1.332), no gene assigned.
- 12-ethyl-8-propyl-3-vinylbacteriochlorophyllide d + H2O -> 12-ethyl-8-propylbacteriochlorophyllide d. RXN-17434 (EC 4.2.1.169), no gene assigned.
- 12-ethyl-8-propylbacteriochlorophyllide d + S-Adenosyl-L-methionine -> S-Adenosyl-homocysteine + 12-ethyl-8-propylbacteriochlorophyllide c + H+. RXN-17444 (EC 2.1.1.333), no gene assigned.
- 12-ethyl-8-propylbacteriochlorophyllide c + S-Adenosyl-L-methionine + H2O -> 5'-Deoxyadenosine + 12-ethyl-71-hydroxy-8-propylbacteriochlorophyllide c + L-Methionine + H+. RXN-17459, no gene assigned. PMID 10841582.
- 12-ethyl-71-hydroxy-8-propylbacteriochlorophyllide c + S-Adenosyl-L-methionine + H2O -> 5'-Deoxyadenosine + 12-ethyl-71,71-dihydroxy-8-propylbacteriochlorophyllide c + L-Methionine + H+. RXN-18420, no gene assigned.
- 12-ethyl-71,71-dihydroxy-8-propylbacteriochlorophyllide c -> 12-ethyl-8-propylbacteriochlorophyllide e + H2O. RXN-17462, no gene assigned.
- 12-ethyl-8-propylbacteriochlorophyllide e + Farnesyldiphosphate + H+ -> 12-ethyl-8-propylbacteriochlorophyll e + PPi. RXN-17467, no gene assigned.
- 12-ethyl-8-propyl-3-vinylbacteriochlorophyllide d + S-Adenosyl-L-methionine -> S-Adenosyl-homocysteine + 12-ethyl-8-isobutyl-3-vinylbacteriochlorophyllide d + H+. RXN-17432 (EC 2.1.1.332), no gene assigned.
- 12-ethyl-8-isobutyl-3-vinylbacteriochlorophyllide d + H2O -> 12-ethyl-8-isobutylbacteriochlorophyllide d. RXN-17433 (EC 4.2.1.169), no gene assigned.
- 12-ethyl-8-isobutylbacteriochlorophyllide d + S-Adenosyl-L-methionine -> S-Adenosyl-homocysteine + 12-ethyl-8-isobutylbacteriochlorophyllide c + H+. RXN-17445 (EC 2.1.1.333), no gene assigned.
- 12-ethyl-8-isobutylbacteriochlorophyllide c + S-Adenosyl-L-methionine + H2O -> 5'-Deoxyadenosine + 12-ethyl-71-hydroxy-8-isobutylbacteriochlorophyllide c + L-Methionine + H+. RXN-17458, no gene assigned. PMID 10841582.
- 12-ethyl-71-hydroxy-8-isobutylbacteriochlorophyllide c + S-Adenosyl-L-methionine + H2O -> 5'-Deoxyadenosine + 12-ethyl-71,71-dihydroxy-8-isobutylbacteriochlorophyllide c + L-Methionine + H+. RXN-18416, no gene assigned.
- 12-ethyl-71,71-dihydroxy-8-isobutylbacteriochlorophyllide c -> 12-ethyl-8-isobutylbacteriochlorophyllide e + H2O. RXN-17463, no gene assigned.
- 12-ethyl-8-isobutylbacteriochlorophyllide e + Farnesyldiphosphate + H+ -> 12-ethyl-8-isobutylbacteriochlorophyll e + PPi. RXN-17468, no gene assigned.
- Divinyl chlorophyllide a + NADPH + H+ -> Chlorophyllide + NADP. chlorophyllide-a:NADP+ oxidoreductase (EC 1.3.1.75), no gene assigned.

Subsystem: bacteriochlorophyll e biosynthesis